A KEGG organism pathway
Organism: Azoarcus olearius DQS-4 (Prokaryotes > Bacteria > Betaproteobacteria > Azoarcus) (part 8 of 9)
Projected from a reference pathway through KEGG orthologs, so not all of it need apply to this organism.

## Further reactions
UDP-N-acetylmuramoyl-L-alanyl-D-glutamyl-6-carboxy-L-lysyl-D-alanyl-D-alanine <=> Undecaprenyl-diphospho-N-acetylmuramoyl-L-alanyl-D-glutamyl-meso-2,6-diaminopimeloyl-D-alanyl-D-alanine. UDP-N-acetylmuramoyl-L-alanyl-D-glutamyl-6-carboxy-L-lysyl-D-alanyl-D-alanine + di-trans,poly-cis-Undecaprenyl phosphate <=> UMP + Undecaprenyl-diphospho-N-acetylmuramoyl-L-alanyl-D-glutamyl-meso-2,6-diaminopimeloyl-D-alanyl-D-alanine (R05630, EC 2.7.8.13). Catalysed by phospho-N-acetylmuramoyl-pentapeptide-transferase: dqs_0952.
Undecaprenyl-diphospho-N-acetylmuramoyl-L-alanyl-D-glutamyl-meso-2,6-diaminopimeloyl-D-alanyl-D-alanine <=> Undecaprenyl-diphospho-N-acetylmuramoyl-(N-acetylglucosamine)-L-alanyl-D-glutamyl-meso-2,6-diaminopimeloyl-D-alanyl-D-alanine. Undecaprenyl-diphospho-N-acetylmuramoyl-L-alanyl-D-glutamyl-meso-2,6-diaminopimeloyl-D-alanyl-D-alanine + UDP-N-acetyl-alpha-D-glucosamine <=> Undecaprenyl-diphospho-N-acetylmuramoyl-(N-acetylglucosamine)-L-alanyl-D-glutamyl-meso-2,6-diaminopimeloyl-D-alanyl-D-alanine + UDP (R05032, EC 2.4.1.227). Catalysed by UDP-N-acetylglucosamine--N-acetylmuramyl-(pentapeptide) pyrophosphoryl-undecaprenol N-acetylglucosamine transferase: dqs_0955.
Sucrose <=> D-Glucose + D-Fructose. Sucrose + H2O <=> D-Fructose + D-Glucose (R00801, EC 3.2.1.20). Catalysed by alpha-glucosidase: dqs_2440.
Cellulose <=> Cellodextrin. Cellulose + H2O <=> Cellulose + Cellodextrin (R11307, EC 3.2.1.4). Catalysed by endoglucanase: dqs_2369.
Cellodextrin <=> Cellobiose (R11308, EC 3.2.1.4). Catalysed by endoglucanase: dqs_2369.
1,3-beta-D-Glucan <=> D-Glucose. 1,3-beta-D-Glucan + H2O <=> D-Glucose + 1,3-beta-D-Glucan (R00308, EC 3.2.1.58). Catalysed by glucan 1,3-beta-glucosidase: dqs_2441.
D-Glucuronolactone <=> D-Glucarate. D-Glucuronolactone + NAD+ + 2 H2O <=> D-Glucarate + NADH + H+ (R02957, EC 1.2.1.3). Catalysed by aldehyde dehydrogenase (NAD+): dqs_0229, dqs_2991.
O-Succinyl-L-homoserine <=> L-Homocysteine. O-Succinyl-L-homoserine + Hydrogen sulfide <=> L-Homocysteine + Succinate (R01288, EC 2.5.1.-). Catalysed by O-succinylhomoserine sulfhydrylase: dqs_1162.
Toluate <=> cis-1,2-Dihydroxy-4-methylcyclohexa-3,5-diene-1-carboxylate. Toluate + Oxygen + NADPH + H+ <=> cis-1,2-Dihydroxy-4-methylcyclohexa-3,5-diene-1-carboxylate + NADP+ (R05291, EC 1.14.12.-). Catalysed by benzoate/toluate 1,2-dioxygenase reductase component: dqs_2115.
Indole-3-acetaldehyde <=> Indole-3-acetate. Indole-3-acetaldehyde + NAD+ + H2O <=> Indole-3-acetate + NADH + H+ (R02678, EC 1.2.1.3). Catalysed by aldehyde dehydrogenase (NAD+): dqs_0229, dqs_2991.
(Indol-3-yl)acetamide <=> Indole-3-acetate. (Indol-3-yl)acetamide + H2O <=> Indole-3-acetate + Ammonia (R03096, EC 3.5.1.4, 3.5.1.-). Catalysed by amidase: dqs_2111, dqs_2487; indoleacetamide hydrolase: dqs_2110.
Phenylacetyl-CoA <=> Phenylglyoxylyl-CoA. Phenylacetyl-CoA + H2O + 2 Quinone <=> Phenylglyoxylyl-CoA + 2 Hydroquinone (R07222, EC 1.17.5.1). Catalysed by phenylacetyl-CoA:acceptor oxidoreductase: dqs_2101; phenylacetyl-CoA:acceptor oxidoreductase 27-kDa subunit: dqs_2102; phenylacetyl-CoA:acceptor oxidoreductase 26-kDa subunit: dqs_2103.
Phenylglyoxylyl-CoA <=> alpha-Oxo-benzeneacetic acid. Phenylglyoxylyl-CoA + H2O <=> alpha-Oxo-benzeneacetic acid + CoA (R07294, EC 3.1.2.25). Catalysed by phenylacetyl-CoA:acceptor oxidoreductase: dqs_2101; phenylacetyl-CoA:acceptor oxidoreductase 27-kDa subunit: dqs_2102; phenylacetyl-CoA:acceptor oxidoreductase 26-kDa subunit: dqs_2103.
Benzoyl-CoA <=> Benzoate. ATP + Benzoate + CoA <=> AMP + Diphosphate + Benzoyl-CoA (R01422, EC 6.2.1.25). Catalysed by benzoate-CoA ligase: dqs_3186.
4-Hydroxybenzoyl-CoA <=> 4-Hydroxybenzoate. 4-Hydroxybenzoyl-CoA + H2O <=> 4-Hydroxybenzoate + CoA (R01301, EC 3.1.2.23). Catalysed by 4-hydroxybenzoyl-CoA thioesterase: dqs_2084, dqs_2648, dqs_3178.
Phenylacetyl-CoA <=> Phenylacetic acid. Phenylacetyl-CoA + H2O <=> Phenylacetic acid + CoA (R09840, EC 3.1.2.-). Catalysed by acyl-CoA thioesterase: dqs_0315.
3,4-Dihydroxyphenylacetaldehyde <=> 3,4-Dihydroxyphenylacetate. 3,4-Dihydroxyphenylacetaldehyde + NAD+ + H2O <=> 3,4-Dihydroxyphenylacetate + NADH + H+ (R03300, EC 1.2.1.39). Catalysed by phenylacetaldehyde dehydrogenase: dqs_2381, dqs_3156.
3-Hydroxyanthranilate <=> Cinnavalininate. 2 3-Hydroxyanthranilate + 4 Oxygen <=> Cinnavalininate + 2 Superoxide + 2 Hydrogen peroxide + 2 H+ (R02670, EC 1.11.1.21, 1.11.1.6). Catalysed by catalase: dqs_3919; catalase-peroxidase: dqs_3125.
Nicotinate D-ribonucleotide <=> Nicotinate D-ribonucleoside. Nicotinate D-ribonucleotide + H2O <=> Nicotinate D-ribonucleoside + Orthophosphate (R03346, EC 3.1.3.5). Catalysed by 5'-nucleotidase: dqs_1606; 5'/3'-nucleotidase: dqs_1197.
NAD+ <=> NADP+. ATP + NAD+ <=> ADP + NADP+ (R00104, EC 2.7.1.23). Catalysed by NAD+ kinase: dqs_2741.
NAD+ <=> Nicotinamide. NAD+ + Histone N6-acetyl-L-lysine + H2O <=> Nicotinamide + Histone-L-lysine + O-Acetyl-ADP-ribose + H+ (R10633, EC 2.3.1.286). Catalysed by NAD-dependent protein deacetylase/lipoamidase: dqs_3805.
NAD+ <=> Nicotinamide. NAD+ + Protein N6-acetyl-L-lysine + H2O <=> Nicotinamide + Protein lysine + O-Acetyl-ADP-ribose + H+ (R10634, EC 2.3.1.286). Catalysed by NAD-dependent protein deacetylase/lipoamidase: dqs_3805.
NAD+ <=> NADP+. NADPH + NAD+ + H+ <=> NADP+ + NADH + H+ (R13176, EC 7.1.1.1). Catalysed by proton-translocating NAD(P)+ transhydrogenase subunit alpha: dqs_1104, dqs_1105; proton-translocating NAD(P)+ transhydrogenase subunit beta: dqs_1106.
dGDP <=> dGTP. dGTP + Pyruvate <=> dGDP + Phosphoenolpyruvate (R01858, EC 2.7.1.40). Catalysed by pyruvate kinase: dqs_2981.
dGDP <=> dGMP. ATP + dGMP <=> ADP + dGDP (R02090, EC 2.7.4.8). Catalysed by guanylate kinase: dqs_4096.
GDP-mannose <=> GDP-D-mannuronate. GDP-mannose + H2O + 2 NAD+ <=> GDP-D-mannuronate + 2 NADH + 2 H+ (R00880, EC 1.1.1.132). Catalysed by GDP-mannose 6-dehydrogenase: dqs_3408.
L-Alanine <=> D-Alanine (R00401, EC 5.1.1.1). Catalysed by alanine racemase: dqs_4069.
(1R,6S)-1,6-Dihydroxycyclohexa-2,4-diene-1-carboxylate <=> Benzoate. Benzoate + NADPH + H+ + Oxygen <=> (1R,6S)-1,6-Dihydroxycyclohexa-2,4-diene-1-carboxylate + NADP+ (R05622, EC 1.14.12.10). Catalysed by benzoate/toluate 1,2-dioxygenase reductase component: dqs_2115.
2,3-Dihydroxytoluene <=> 2-Hydroxy-6-keto-2,4-heptadienoate. 2,3-Dihydroxytoluene + Oxygen <=> 2-Hydroxy-6-keto-2,4-heptadienoate (R04089, EC 1.13.11.2). Catalysed by catechol 2,3-dioxygenase: dqs_1994, dqs_2011, dqs_2582.
Formate <=> CO2. Formate + NAD+ <=> H+ + CO2 + NADH (R00519, EC 1.17.1.9). Catalysed by formate dehydrogenase major subunit: dqs_3172, dqs_3625; formate dehydrogenase iron-sulfur subunit: dqs_3624; formate dehydrogenase subunit gamma: dqs_3622; formate dehydrogenase beta subunit: dqs_3173.
4-Guanidinobutanamide <=> 4-Guanidinobutanoate. 4-Guanidinobutanamide + H2O <=> 4-Guanidinobutanoate + Ammonia (R03180, EC 3.5.1.4). Catalysed by amidase: dqs_2111, dqs_2487.
D-Arginine <=> 5-Guanidino-2-oxopentanoate. D-Arginine + 2-Oxo acid <=> 5-Guanidino-2-oxopentanoate + D-Amino acid (R02924, EC 2.6.1.21). Catalysed by D-alanine transaminase: dqs_0190.
Indole <=> L-Tryptophan. L-Serine + Indole <=> L-Tryptophan + H2O (R00674, EC 4.2.1.20). Catalysed by tryptophan synthase alpha chain: dqs_1156; tryptophan synthase beta chain: dqs_1155.
D-Gluconic acid <=> D-Glucono-1,5-lactone. D-Glucono-1,5-lactone + H2O <=> D-Gluconic acid (R01519, EC 3.1.1.17). Catalysed by gluconolactonase: dqs_2471.
O-Phospho-L-serine <=> L-Cysteine. O-Phospho-L-serine + Hydrogen sulfide <=> L-Cysteine + Orthophosphate (R07274, EC 2.5.1.47). Catalysed by cysteine synthase: dqs_2543.
Tryptamine <=> Indole-3-acetaldehyde. Tryptamine + H2O + Oxygen <=> Indole-3-acetaldehyde + Ammonia + Hydrogen peroxide (R02173, EC 1.4.3.4). Catalysed by monoamine oxidase: dqs_2919.
Thymine <=> Thymidine. Thymidine + Orthophosphate <=> Thymine + 2-Deoxy-D-ribose 1-phosphate (R01570, EC 2.4.2.2). Catalysed by purine/pyrimidine-nucleoside phosphorylase: dqs_2317.
dTTP <=> dTMP. dTTP + H2O <=> dTMP + Diphosphate (R11323, EC 3.6.1.-). Catalysed by nucleoside triphosphate pyrophosphatase: dqs_3754.
Thymidine <=> dTMP. dTMP + H2O <=> Thymidine + Orthophosphate (R01569, EC 3.1.3.5). Catalysed by 5'-nucleotidase: dqs_1606; 5'/3'-nucleotidase: dqs_1197.
Toluene <=> o-Cresol. Toluene + Oxygen + NADH + H+ <=> o-Cresol + NAD+ + H2O (R03560, EC 1.14.13.243). Catalysed by phenol/toluene 2-monooxygenase (NADH) P3/A3: dqs_1998, dqs_2585; phenol/toluene 2-monooxygenase (NADH) P1/A1: dqs_1996, dqs_2587; phenol/toluene 2-monooxygenase (NADH) P2/A2: dqs_1997, dqs_2586; phenol/toluene 2-monooxygenase (NADH) P4/A4: dqs_1999, dqs_2584; phenol/toluene 2-monooxygenase (NADH) P5/A5: dqs_2000, dqs_2583; phenol/toluene 2-monooxygenase (NADH) P0/A0: dqs_1995, dqs_2588.
o-Cresol <=> 2,3-Dihydroxytoluene. o-Cresol + Oxygen + NADH + H+ <=> 2,3-Dihydroxytoluene + NAD+ + H2O (R03608, EC 1.14.13.243). Catalysed by phenol/toluene 2-monooxygenase (NADH) P3/A3: dqs_1998, dqs_2585; phenol/toluene 2-monooxygenase (NADH) P1/A1: dqs_1996, dqs_2587; phenol/toluene 2-monooxygenase (NADH) P2/A2: dqs_1997, dqs_2586; phenol/toluene 2-monooxygenase (NADH) P4/A4: dqs_1999, dqs_2584; phenol/toluene 2-monooxygenase (NADH) P5/A5: dqs_2000, dqs_2583; phenol/toluene 2-monooxygenase (NADH) P0/A0: dqs_1995, dqs_2588.
Toluene <=> 4-Cresol. Toluene + NADH + H+ + Oxygen <=> 4-Cresol + NAD+ + H2O (R05666, EC 1.14.13.236). Catalysed by toluene monooxygenase system ferredoxin subunit: dqs_2762.
7,8-Diaminononanoate <=> 8-Amino-7-(carboxyamino)nonanoate. 7,8-Diaminononanoate + CO2 <=> 8-Amino-7-(carboxyamino)nonanoate (R12933, EC 6.3.3.3). Catalysed by dethiobiotin synthetase: dqs_2047.
3-Hydroxypimeloyl-CoA <=> 3-Oxopimeloyl-CoA. 3-Hydroxypimeloyl-CoA + NAD+ <=> 3-Oxopimeloyl-CoA + NADH + H+ (R05305, EC 1.1.1.35). Catalysed by 3-hydroxyacyl-CoA dehydrogenase / enoyl-CoA hydratase / 3-hydroxybutyryl-CoA epimerase: dqs_0476; 3-hydroxyacyl-CoA dehydrogenase: dqs_0479.
3-Oxopimeloyl-CoA <=> Glutaryl-CoA. 3-Oxopimeloyl-CoA + CoA <=> Glutaryl-CoA + Acetyl-CoA (R05586, EC 2.3.1.16). Catalysed by acetyl-CoA acyltransferase: dqs_0480.
Biotin <=> Biotinyl-5'-AMP. ATP + Biotin <=> Diphosphate + Biotinyl-5'-AMP (R01074, EC 6.3.4.15). Catalysed by BirA family transcriptional regulator, biotin operon repressor / biotin---[acetyl-CoA-carboxylase] ligase: dqs_0808.
Biotinyl-5'-AMP <=> Holo-[carboxylase]. Biotinyl-5'-AMP + Apo-[carboxylase] <=> AMP + Holo-[carboxylase] (R05145, EC 6.3.4.15). Catalysed by BirA family transcriptional regulator, biotin operon repressor / biotin---[acetyl-CoA-carboxylase] ligase: dqs_0808.
(S)-Ureidoglycolate <=> Urea. (S)-Ureidoglycolate <=> Glyoxylate + Urea (R00776, EC 4.3.2.3). Catalysed by ureidoglycolate lyase: dqs_1292.
Urea <=> HCO3-. Urea + 2 H2O <=> HCO3- + 2 Ammonia (R13420, EC 3.5.1.5). Catalysed by urease subunit alpha: dqs_3647; urease subunit beta: dqs_3648; urease subunit gamma: dqs_3650.
HCO3- <=> CO2. HCO3- + H+ <=> CO2 + H2O (R10092, EC 4.2.1.1). Catalysed by carbonic anhydrase: dqs_4120; carbonic anhydrase: dqs_0913.
alpha-Maltose 1-phosphate <=> Amylose. alpha-Maltose 1-phosphate + Amylose(n) <=> Orthophosphate + Amylose(n+2) (R09994, EC 2.4.99.16). Catalysed by starch synthase (maltosyl-transferring): dqs_1876.
Starch <=> Dextrin. Starch <=> Dextrin + Maltose (R02112, EC 3.2.1.1). Catalysed by maltose alpha-D-glucosyltransferase / alpha-amylase: dqs_1877.
Maltodextrin <=> Maltose. Maltodextrin + H2O <=> Maltose (R11262, EC 3.2.1.1). Catalysed by maltose alpha-D-glucosyltransferase / alpha-amylase: dqs_1877.
Maltose <=> D-Glucose. Maltose + H2O <=> 2 D-Glucose (R00028, EC 3.2.1.20). Catalysed by alpha-glucosidase: dqs_2440.
Maltose <=> alpha,alpha-Trehalose (R01557, EC 5.4.99.16). Catalysed by maltose alpha-D-glucosyltransferase / alpha-amylase: dqs_1877.
Maltose <=> D-Glucose. Amylose + n D-Glucose <=> n Maltose (R05196, EC 2.4.1.25). Catalysed by 4-alpha-glucanotransferase: dqs_1948.
S-Adenosyl-L-homocysteine <=> S-Inosyl-L-homocysteine. S-Adenosyl-L-homocysteine + H2O <=> S-Inosyl-L-homocysteine + Ammonia (R00193, EC 3.5.4.28). Catalysed by 5-methylthioadenosine/S-adenosylhomocysteine deaminase: dqs_2747.
7,8-Dihydrobiopterin <=> Biopterin. 7,8-Dihydrobiopterin + NADP+ <=> Biopterin + NADPH + H+ (R12644, EC 1.5.1.33). Catalysed by pteridine reductase: dqs_0497.
Tetrahydrobiopterin <=> Biopterin. Tetrahydrobiopterin + 2 NADP+ <=> Biopterin + 2 NADPH + 2 H+ (R01812, EC 1.5.1.33). Catalysed by pteridine reductase: dqs_0497.
4a-Hydroxytetrahydrobiopterin <=> Dihydrobiopterin. 4a-Hydroxytetrahydrobiopterin <=> Dihydrobiopterin + H2O (R04734, EC 4.2.1.96). Catalysed by 4a-hydroxytetrahydrobiopterin dehydratase: dqs_2429.
Tetrahydrobiopterin <=> 7,8-Dihydrobiopterin. Tetrahydrobiopterin + NADP+ <=> 7,8-Dihydrobiopterin + NADPH + H+ (R11765, EC 1.5.1.3, 1.5.1.33). Catalysed by dihydrofolate reductase: dqs_3335; pteridine reductase: dqs_0497.
O-Acetyl-L-serine <=> S-Sulfo-L-cysteine. O-Acetyl-L-serine + Thiosulfate <=> S-Sulfo-L-cysteine + Acetate (R03132, EC 2.5.1.144). Catalysed by S-sulfo-L-cysteine synthase (O-acetyl-L-serine-dependent): dqs_1185.
Tyramine <=> 4-Hydroxyphenylacetaldehyde. Tyramine + H2O + Oxygen <=> 4-Hydroxyphenylacetaldehyde + Ammonia + Hydrogen peroxide (R02382, EC 1.4.3.4). Catalysed by monoamine oxidase: dqs_2919.
Reduced FMN <=> Dimethylbenzimidazole. Reduced FMN + Oxygen <=> Dimethylbenzimidazole + D-Erythrose 4-phosphate + H2O (R09083, EC 1.13.11.79). Catalysed by 5,6-dimethylbenzimidazole synthase: dqs_3667.
Reduced FMN <=> Prenylated FMNH2. Dimethylallyl phosphate + Reduced FMN <=> Prenylated FMNH2 + Orthophosphate (R11225, EC 2.5.1.129). Catalysed by flavin prenyltransferase: dqs_3966.
2-Hydroxy-5-carboxymethylmuconate semialdehyde <=> 5-Carboxymethyl-2-hydroxymuconate. 2-Hydroxy-5-carboxymethylmuconate semialdehyde + NADP+ + H2O <=> 5-Carboxymethyl-2-hydroxymuconate + NADPH + H+ (R04419, EC 1.1.1.312). Catalysed by 2-hydroxy-4-carboxymuconate semialdehyde hemiacetal dehydrogenase: dqs_2693.
Methylamine <=> Formaldehyde. Methylamine + H2O + 2 Amicyanin <=> Formaldehyde + Ammonia + 2 Reduced amicyanin + 2 H+ (R00606, EC 1.4.9.1). Catalysed by quinohemoprotein amine dehydrogenase: dqs_1354; methylamine dehydrogenase light chain: dqs_2388; methylamine dehydrogenase heavy chain: dqs_2391.
S-(Hydroxymethyl)glutathione <=> S-Formylglutathione. S-(Hydroxymethyl)glutathione + NAD+ <=> S-Formylglutathione + NADH + H+ (R06983, EC 1.1.1.284). Catalysed by S-(hydroxymethyl)glutathione dehydrogenase / alcohol dehydrogenase: dqs_3766.
S-Formylglutathione <=> Formate. S-Formylglutathione + H2O <=> Formate + Glutathione (R00527, EC 3.1.2.12). Catalysed by S-formylglutathione hydrolase: dqs_3767.
Methylamine <=> N-Methyl-L-glutamate. Methylamine + L-Glutamate <=> Ammonia + N-Methyl-L-glutamate (R01586, EC 2.1.1.21). Catalysed by methylamine---glutamate N-methyltransferase subunit A: dqs_3147; methylamine---glutamate N-methyltransferase subunit B: dqs_3148; methylamine---glutamate N-methyltransferase subunit C: dqs_3149.
Molybdoenzyme molybdenum cofactor <=> Guanylyl molybdenum cofactor. Molybdoenzyme molybdenum cofactor + GTP <=> Guanylyl molybdenum cofactor + Diphosphate (R11581, EC 2.7.7.77). Catalysed by molybdenum cofactor guanylyltransferase: dqs_3632.
Molybdoenzyme molybdenum cofactor <=> Cytidylyl molybdenum cofactor. Molybdoenzyme molybdenum cofactor + CTP <=> Cytidylyl molybdenum cofactor + Diphosphate (R11582, EC 2.7.7.76). Catalysed by molybdenum cofactor cytidylyltransferase: dqs_0034.
Dopamine <=> 3,4-Dihydroxyphenylacetaldehyde. Dopamine + H2O + Oxygen <=> 3,4-Dihydroxyphenylacetaldehyde + Ammonia + Hydrogen peroxide (R04300, EC 1.4.3.4). Catalysed by monoamine oxidase: dqs_2919.
3-Methoxytyramine <=> 3-Methoxy-4-hydroxyphenylacetaldehyde. 3-Methoxytyramine + H2O + Oxygen <=> 3-Methoxy-4-hydroxyphenylacetaldehyde + Hydrogen peroxide + Ammonia (R04890, EC 1.4.3.4). Catalysed by monoamine oxidase: dqs_2919.
5-Oxoproline <=> L-Glutamate. ATP + 5-Oxoproline + 2 H2O <=> ADP + Orthophosphate + L-Glutamate (R00251, EC 3.5.2.9). Catalysed by 5-oxoprolinase (ATP-hydrolysing) subunit A: dqs_0053; 5-oxoprolinase (ATP-hydrolysing) subunit C: dqs_0054.
Propanoate <=> Propanoyl-CoA. ATP + Propanoate + CoA <=> AMP + Diphosphate + Propanoyl-CoA (R00925, EC 6.2.1.1, 6.2.1.17). Catalysed by acetyl-CoA synthetase: dqs_2558; propionyl-CoA synthetase: dqs_3311.
Propanoate <=> Propanoyl phosphate. ATP + Propanoate <=> ADP + Propanoyl phosphate (R01353, EC 2.7.2.1). Catalysed by acetate kinase: dqs_3784.
D-Tagatose 6-phosphate <=> D-Tagatose 1,6-bisphosphate. D-Tagatose 6-phosphate + ATP <=> D-Tagatose 1,6-bisphosphate + ADP (R03236, EC 2.7.1.11). Catalysed by ATP-dependent phosphofructokinase / diphosphate-dependent phosphofructokinase: dqs_1597.
myo-Inositol 4-phosphate <=> myo-Inositol. myo-Inositol 4-phosphate + H2O <=> myo-Inositol + Orthophosphate (R01186, EC 3.1.3.25). Catalysed by myo-inositol-1(or 4)-monophosphatase: dqs_2176, dqs_2972.
4-Aminobutyraldehyde <=> 4-Aminobutanoate. 4-Aminobutyraldehyde + NADP+ + H2O <=> 4-Aminobutanoate + NADPH + H+ (R01986, EC 1.2.1.3). Catalysed by aldehyde dehydrogenase (NAD+): dqs_0229, dqs_2991.
4-Aminobutyraldehyde <=> 4-Aminobutanoate. 4-Aminobutyraldehyde + NAD+ + H2O <=> 4-Aminobutanoate + NADH + H+ (R02549, EC 1.2.1.3). Catalysed by aldehyde dehydrogenase (NAD+): dqs_0229, dqs_2991.
L-Noradrenaline <=> 3,4-Dihydroxymandelaldehyde. L-Noradrenaline + H2O + Oxygen <=> 3,4-Dihydroxymandelaldehyde + Ammonia + Hydrogen peroxide (R02532, EC 1.4.3.4). Catalysed by monoamine oxidase: dqs_2919.
3,4-Dihydroxymandelaldehyde <=> L-Adrenaline. L-Adrenaline + H2O + Oxygen <=> 3,4-Dihydroxymandelaldehyde + Methylamine + Hydrogen peroxide (R02919, EC 1.4.3.4). Catalysed by monoamine oxidase: dqs_2919.
L-Metanephrine <=> 3-Methoxy-4-hydroxyphenylglycolaldehyde. L-Metanephrine + H2O + Oxygen <=> 3-Methoxy-4-hydroxyphenylglycolaldehyde + Hydrogen peroxide + Methylamine (R04894, EC 1.4.3.4). Catalysed by monoamine oxidase: dqs_2919.
3,4-Dihydroxymandelaldehyde <=> 3,4-Dihydroxyphenylethyleneglycol. 3,4-Dihydroxyphenylethyleneglycol + NAD+ <=> 3,4-Dihydroxymandelaldehyde + NADH + H+ (R04880, EC 1.1.1.1). Catalysed by S-(hydroxymethyl)glutathione dehydrogenase / alcohol dehydrogenase: dqs_3766; alcohol dehydrogenase, propanol-preferring: dqs_0121.
L-Normetanephrine <=> 3-Methoxy-4-hydroxyphenylglycolaldehyde. L-Normetanephrine + H2O + Oxygen <=> 3-Methoxy-4-hydroxyphenylglycolaldehyde + Ammonia + Hydrogen peroxide (R04893, EC 1.4.3.4). Catalysed by monoamine oxidase: dqs_2919.
Creatinine <=> N-Methylhydantoin. Creatinine + H2O <=> N-Methylhydantoin + Ammonia (R02922, EC 3.5.4.21). Catalysed by cytosine/creatinine deaminase: dqs_3920.
L-Glutamate 5-semialdehyde <=> L-Glutamate. L-Glutamate 5-semialdehyde + NAD+ + H2O <=> L-Glutamate + NADH + H+ (R00245, EC 1.2.1.88). Catalysed by RHH-type transcriptional regulator, proline utilization regulon repressor / proline dehydrogenase / delta 1-pyrroline-5-carboxylate dehydrogenase: dqs_3904.
Parapyruvate <=> Pyruvate. Parapyruvate <=> 2 Pyruvate (R00008, EC 4.1.3.17). Catalysed by 4-hydroxy-4-methyl-2-oxoglutarate aldolase: dqs_2698.
sn-Glycerol 3-phosphate <=> Glycerone phosphate. sn-Glycerol 3-phosphate + NAD+ <=> Glycerone phosphate + NADH + H+ (R00842, EC 1.1.1.94). Catalysed by glycerol-3-phosphate dehydrogenase (NAD(P)+): dqs_2953.
sn-Glycerol 3-phosphate <=> Glycerone phosphate. sn-Glycerol 3-phosphate + NADP+ <=> Glycerone phosphate + NADPH + H+ (R00844, EC 1.1.1.94). Catalysed by glycerol-3-phosphate dehydrogenase (NAD(P)+): dqs_2953.
sn-Glycerol 3-phosphate <=> Glycerol. ATP + Glycerol <=> ADP + sn-Glycerol 3-phosphate (R00847, EC 2.7.1.30). Catalysed by glycerol kinase: dqs_2886.
sn-Glycerol 3-phosphate <=> Glycerone phosphate. sn-Glycerol 3-phosphate + FAD <=> Glycerone phosphate + FADH2 (R00848, EC 1.1.5.3). Catalysed by glycerol-3-phosphate dehydrogenase: dqs_2885; glycerol-3-phosphate dehydrogenase subunit C: dqs_0072, dqs_0707.
sn-Glycerol 3-phosphate <=> 1-Acyl-sn-glycerol 3-phosphate. Acyl phosphate + sn-Glycerol 3-phosphate <=> 1-Acyl-sn-glycerol 3-phosphate + Orthophosphate (R12241, EC 2.3.1.275). Catalysed by acyl phosphate:glycerol-3-phosphate acyltransferase: dqs_3360.
1-Organyl-2-lyso-sn-glycero-3-phosphocholine <=> 1-Radyl-2-acyl-sn-glycero-3-phosphocholine. 1-Radyl-2-acyl-sn-glycero-3-phosphocholine + H2O <=> 1-Organyl-2-lyso-sn-glycero-3-phosphocholine + Carboxylate (R07387, EC 3.1.1.4). Catalysed by phospholipase A1/A2: dqs_3347.
1,2-Diacyl-sn-glycerol <=> Phosphatidate. ATP + 1,2-Diacyl-sn-glycerol <=> ADP + Phosphatidate (R02240, EC 2.7.1.107). Catalysed by diacylglycerol kinase (ATP): dqs_0930.
1,2-Diacyl-sn-glycerol <=> 1,2-Diacyl-3-alpha-D-glucosyl-sn-glycerol. UDP-glucose + 1,2-Diacyl-sn-glycerol <=> UDP + 1,2-Diacyl-3-alpha-D-glucosyl-sn-glycerol (R10850, EC 2.4.1.337). Catalysed by 1,2-diacylglycerol 3-alpha-glucosyltransferase: dqs_1039.
Phosphatidylethanolamine <=> Phosphatidate. Phosphatidylethanolamine + H2O <=> Ethanolamine + Phosphatidate (R02051, EC 3.1.4.4). Catalysed by phospholipase D1/2: dqs_1932.
Ethanolamine <=> Acetaldehyde. Ethanolamine <=> Acetaldehyde + Ammonia (R00749, EC 4.3.1.7). Catalysed by ethanolamine ammonia-lyase large subunit: dqs_3981; ethanolamine ammonia-lyase small subunit: dqs_3982.
CDP-diacylglycerol <=> Phosphatidylglycerophosphate. CDP-diacylglycerol + sn-Glycerol 3-phosphate <=> CMP + Phosphatidylglycerophosphate (R01801, EC 2.7.8.5). Catalysed by CDP-diacylglycerol---glycerol-3-phosphate 3-phosphatidyltransferase: dqs_1774.
Phosphatidylglycerophosphate <=> Phosphatidylglycerol. Phosphatidylglycerophosphate + H2O <=> Phosphatidylglycerol + Orthophosphate (R02029, EC 3.1.3.27). Catalysed by phosphatidylglycerophosphatase A: dqs_0519.
Cardiolipin <=> Phosphatidylglycerol. 2 Phosphatidylglycerol <=> Cardiolipin + Glycerol (R07390, EC 2.7.8.-). Catalysed by cardiolipin synthase A/B: dqs_0817, dqs_1903.
D-Glucose 6-phosphate <=> D-Glucose. ATP + D-Glucose <=> ADP + D-Glucose 6-phosphate (R00299, EC 2.7.1.2). Catalysed by glucokinase: dqs_1949, dqs_2443.
D-Glucose 6-phosphate <=> D-Fructose 6-phosphate (R00771, EC 5.3.1.9). Catalysed by glucose-6-phosphate isomerase: dqs_1642.
D-Ornithine <=> 5-Amino-2-oxopentanoic acid. D-Ornithine + 2-Oxo acid <=> 5-Amino-2-oxopentanoic acid + D-Amino acid (R02459, EC 2.6.1.21). Catalysed by D-alanine transaminase: dqs_0190.
Glutathione <=> Cys-Gly. Glutathione + H2O <=> Cys-Gly + L-Glutamate (R00494, EC 3.4.19.13). Catalysed by gamma-glutamyltranspeptidase / glutathione hydrolase: dqs_1598.
Cys-Gly <=> Glycine + L-Cysteine. Cys-Gly + H2O <=> L-Cysteine + Glycine (R00899, EC 3.4.11.1, 3.4.11.2, 3.4.13.-). Catalysed by leucyl aminopeptidase: dqs_3044; aminopeptidase N: dqs_3279; dipeptidase D: dqs_1374.
Glutathione <=> (5-L-Glutamyl)-L-amino acid. Glutathione + L-Amino acid <=> Cys-Gly + (5-L-Glutamyl)-L-amino acid (R01262, EC 2.3.2.2). Catalysed by gamma-glutamyltranspeptidase / glutathione hydrolase: dqs_1598.
Glutathione <=> R-S-Glutathione. RX + Glutathione <=> Halide + R-S-Glutathione (R03522, EC 2.5.1.18). Catalysed by glutathione S-transferase: dqs_0123, dqs_0373, dqs_0504, dqs_1664, dqs_2398.
R-S-Glutathione <=> R-S-Cysteinylglycine. R-S-Glutathione + H2O <=> R-S-Cysteinylglycine + L-Glutamate (R03916, EC 2.3.2.2). Catalysed by gamma-glutamyltranspeptidase / glutathione hydrolase: dqs_1598.
R-S-Cysteinylglycine <=> S-Substituted L-cysteine. R-S-Cysteinylglycine + H2O <=> S-Substituted L-cysteine + Glycine (R04951, EC 3.4.11.1, 3.4.11.2, 3.4.13.-). Catalysed by leucyl aminopeptidase: dqs_3044; aminopeptidase N: dqs_3279; dipeptidase D: dqs_1374.
Glutathione disulfide <=> Glutathione. 2 Glutathione + NADP+ <=> Glutathione disulfide + NADPH + H+ (R00115, EC 1.8.1.7). Catalysed by glutathione reductase (NADPH): dqs_0728.
Glutathione disulfide <=> Glutathione. Hydrogen peroxide + 2 Glutathione <=> Glutathione disulfide + 2 H2O (R00274, EC 1.11.1.9). Catalysed by glutathione peroxidase: dqs_1392, dqs_3942.
L-Fuculose 1-phosphate <=> Glycerone phosphate. L-Fuculose 1-phosphate <=> Glycerone phosphate + (S)-Lactaldehyde (R02262, EC 4.1.2.17). Catalysed by L-fuculose-phosphate aldolase: dqs_3500.
Nitroalkane <=> Nitrite. Ethylnitronate + Oxygen + Reduced FMN <=> Acetaldehyde + Nitrite + FMN + H2O (R00025, EC 1.13.12.16). Catalysed by nitronate monooxygenase: dqs_0336, dqs_1266, dqs_3973.
Peptide <=> L-Proline. Peptide + H2O <=> L-Proline + Peptide (R00135, EC 3.4.11.5). Catalysed by proline iminopeptidase: dqs_1298.
(R)-Malate <=> Pyruvate. (R)-Malate + NAD+ <=> Pyruvate + CO2 + NADH + H+ (R00215, EC 1.1.1.83). Catalysed by tartrate dehydrogenase/decarboxylase / D-malate dehydrogenase: dqs_4004.
4-Carboxy-4-hydroxy-2-oxoadipate <=> Oxaloacetate. 4-Carboxy-4-hydroxy-2-oxoadipate <=> Oxaloacetate + Pyruvate (R00350, EC 4.1.3.17). Catalysed by 4-hydroxy-4-methyl-2-oxoglutarate aldolase: dqs_2698.
L-Asparagine <=> L-Aspartate. L-Asparagine + H2O <=> L-Aspartate + Ammonia (R00485, EC 3.5.1.1, 3.5.1.38). Catalysed by L-asparaginase: dqs_0447; glutamin-(asparagin-)ase: dqs_0449.
L-Asparagine <=> L-Aspartate. ATP + L-Aspartate + L-Glutamine + H2O <=> AMP + Diphosphate + L-Asparagine + L-Glutamate (R00578, EC 6.3.5.4). Catalysed by asparagine synthase (glutamine-hydrolysing): dqs_3384, dqs_3410, dqs_3412.
ITP <=> IMP. ITP + H2O <=> IMP + Diphosphate (R00720, EC 3.6.1.66). Catalysed by XTP/dITP diphosphohydrolase: dqs_4107.
ITP <=> IDP. ATP + IDP <=> ADP + ITP (R00722, EC 2.7.4.6). Catalysed by nucleoside-diphosphate kinase: dqs_0995.
Ethanol <=> Acetaldehyde. Ethanol + NAD+ <=> Acetaldehyde + NADH + H+ (R00754, EC 1.1.1.1). Catalysed by S-(hydroxymethyl)glutathione dehydrogenase / alcohol dehydrogenase: dqs_3766; alcohol dehydrogenase, propanol-preferring: dqs_0121.
Dolichyl phosphate D-mannose <=> GDP-mannose + Dolichyl phosphate. GDP-mannose + Dolichyl phosphate <=> GDP + Dolichyl phosphate D-mannose (R01009, EC 2.4.1.83). Catalysed by dolichol-phosphate mannosyltransferase: dqs_2506, dqs_3732.
ADP-ribose <=> D-Ribose 5-phosphate. ADP-ribose + H2O <=> AMP + D-Ribose 5-phosphate (R01054, EC 3.6.1.13, 3.6.1.-). Catalysed by ADP-ribose diphosphatase: dqs_1534.
Butanal <=> Butanoyl-CoA. Butanal + CoA + NAD+ <=> Butanoyl-CoA + NADH + H+ (R01172, EC 1.2.1.10, 1.2.1.87). Catalysed by acetaldehyde/propanal dehydrogenase: dqs_2009, dqs_2128, dqs_2576.
O-Acetyl-L-homoserine <=> L-Homocysteine. O-Acetyl-L-homoserine + Hydrogen sulfide <=> L-Homocysteine + Acetate (R01287, EC 2.5.1.49). Catalysed by O-acetylhomoserine (thiol)-lyase: dqs_0483, dqs_1546, dqs_2326.
Acyl-[acyl-carrier protein] <=> trans-2,3-Dehydroacyl-[acyl-carrier protein]. Acyl-[acyl-carrier protein] + NADP+ <=> trans-2,3-Dehydroacyl-[acyl-carrier protein] + NADPH + H+ (R01404, EC 1.3.1.10). Catalysed by enoyl-[acyl-carrier protein] reductase I: dqs_1692, dqs_2262.
5-Methylcytosine <=> Thymine. 5-Methylcytosine + H2O <=> Thymine + Ammonia (R01411, EC 3.5.4.1). Catalysed by cytosine/creatinine deaminase: dqs_3920.
Cob(I)alamin <=> Cobamide coenzyme. ATP + Cob(I)alamin <=> Triphosphate + Cobamide coenzyme (R01492, EC 2.5.1.17). Catalysed by cob(I)alamin adenosyltransferase: dqs_2916; cob(I)alamin adenosyltransferase: dqs_3695.

This pathway is Metabolic pathways - Azoarcus olearius DQS-4.
KEGG pathway aoa01100
